# Metabolic pathways - Calliphora vicina (urban bluebottle blowfly) (part 4 of 8)
KEGG pathway cvj01100
Organism: Calliphora vicina (urban bluebottle blowfly) (Eukaryotes > Animals > Insects > Diptera)
Derived from the reference map by orthology, which does not show that the pathway is active here.
Only part of this genome's gene assignments is listed here.

GPI-anchor biosynthesis, core oligosaccharide (module M00065, partly present)
(1) 1-Phosphatidyl-D-myo-inositol <=> (GlcNAc)1 (Ino-P)1. UDP-N-acetyl-D-glucosamine + 1-Phosphatidyl-D-myo-inositol <=> UDP + G00143 (R05916, EC 2.4.1.198). Catalysed by phosphatidylinositol N-acetylglucosaminyltransferase subunit A: PIG-A (135957202); phosphatidylinositol N-acetylglucosaminyltransferase subunit H: PIG-H (135963621); phosphatidylinositol N-acetylglucosaminyltransferase subunit C: PIG-C (135953791); phosphatidylinositol N-acetylglucosaminyltransferase subunit Q: PIG-Q (135956996); phosphatidylinositol N-acetylglucosaminyltransferase subunit P: PIG-P (135949175); dolichol phosphate-mannose biosynthesis regulatory protein: Dpm2 (135954862).
(2) (GlcNAc)1 (Ino-P)1 <=> (GlcN)1 (Ino-P)1. G00143 + H2O <=> G00144 + Acetate (R05917, EC 3.5.1.89). Catalysed by N-acetylglucosaminylphosphatidylinositol deacetylase: PIG-L (135961770).
(3) (GlcN)1 (Ino-P)1 <=> (GlcN)1 (Ino(acyl)-P)1. Reaction R05918.
(4) (GlcN)1 (Ino(acyl)-P)1 <=> (GlcN)1 (Ino(acyl)-P)1 (Man)1. Dolichyl phosphate D-mannose + G00145 <=> Dolichyl phosphate + G00146 (R05919, EC 2.4.1.-). Catalysed by GPI mannosyltransferase 1 subunit M: PIG-M (135960143); GPI mannosyltransferase 1 subunit X: PIG-X (135960409).
(5) (GlcN)1 (Ino(acyl)-P)1 (Man)1 <=> (GlcN)1 (Ino(acyl)-P)1 (Man)2. G00146 + Dolichyl phosphate D-mannose <=> G13128 + Dolichyl phosphate (R12350, EC 2.4.1.-). Catalysed by GPI mannosyltransferase 2: PIG-V (135960523).
(6) (GlcN)1 (Ino(acyl)-P)1 (Man)2 <=> (GlcN)1 (Ino(acyl)-P)1 (Man)2 (EtN)1 (P)1. G13128 + Phosphatidylethanolamine <=> G00148 + 1,2-Diacyl-sn-glycerol (R12351, EC 2.7.-.-). Catalysed by GPI ethanolamine phosphate transferase 1: PIG-N (135962141).
(7) (GlcN)1 (Ino(acyl)-P)1 (Man)2 (EtN)1 (P)1 <=> (GlcN)1 (Ino(acyl)-P)1 (Man)3 (EtN)1 (P)1. Dolichyl phosphate D-mannose + G00148 <=> Dolichyl phosphate + G00149 (R05922, EC 2.4.1.-). Catalysed by GPI mannosyltransferase 3: PIG-B (135954363).
(8) (GlcN)1 (Ino(acyl)-P)1 (Man)3 (EtN)1 (P)1 <=> (GlcN)1 (Ino(acyl)-P)1 (Man)3 (EtN)2 (P)2. Phosphatidylethanolamine + G00149 <=> 1,2-Diacyl-sn-glycerol + G13044 (R08107, EC 2.7.-.-). Catalysed by GPI ethanolamine phosphate transferase 2/3 subunit F: PIG-F (135953439); GPI ethanolamine phosphate transferase 3 subunit O: PIG-O (135959582).
(9) (GlcN)1 (Ino(acyl)-P)1 (Man)3 (EtN)2 (P)2 <=> (GlcN)1 (Ino(acyl)-P)1 (Man)3 (EtN)3 (P)3. Phosphatidylethanolamine + G13044 <=> 1,2-Diacyl-sn-glycerol + G13152 (R12702, EC 2.7.-.-). Catalysed by GPI ethanolamine phosphate transferase 2/3 subunit F: PIG-F; ethanolamine phosphate transferase 2 subunit G: PIG-G (135958949).

Photorespiration (module M00532, partly present)
(1) D-Ribulose 1,5-bisphosphate <=> 2-Phosphoglycolate + 3-Phospho-D-glycerate. Reaction R03140.
(2) 2-Phosphoglycolate <=> Glycolate. Reaction R01334.
(3) Glycolate + Oxygen <=> Glyoxylate + Hydrogen peroxide (R00475, EC 1.1.3.15). Catalysed by (S)-2-hydroxy-acid oxidase: Hao (135961749).
(4) Hydrogen peroxide => Oxygen. 2 Hydrogen peroxide <=> Oxygen + 2 H2O (R00009, EC 1.11.1.6). Catalysed by catalase: Cat (135953103), 135957232.
(5) From the product of step 3: Glyoxylate + L-Glutamate <=> 2-Oxoglutarate + Glycine. Glycine + 2-Oxoglutarate <=> Glyoxylate + L-Glutamate (R00372, EC 2.6.1.44). Catalysed by alanine-glyoxylate transaminase / (R)-3-amino-2-methylpropionate-pyruvate transaminase: 135955983; alanine-glyoxylate transaminase / serine-glyoxylate transaminase / serine-pyruvate transaminase: Agxt (135956991).
- Alternative to step 5: Glyoxylate <=> Glycine. L-Alanine + Glyoxylate <=> Pyruvate + Glycine (R00369, EC 2.6.1.44). Catalysed by alanine-glyoxylate transaminase / (R)-3-amino-2-methylpropionate-pyruvate transaminase: 135955983; alanine-glyoxylate transaminase / serine-glyoxylate transaminase / serine-pyruvate transaminase: Agxt.
(6) Glycine <=> L-Serine. Reaction R00945 (Shmt), as in step 1 of module M00141.
(7) L-Serine + Glyoxylate <=> Hydroxypyruvate + Glycine (R00588, EC 2.6.1.45). Catalysed by alanine-glyoxylate transaminase / serine-glyoxylate transaminase / serine-pyruvate transaminase: Agxt.
(8) Hydroxypyruvate <=> D-Glycerate. D-Glycerate + NAD+ <=> Hydroxypyruvate + NADH + H+ (R01388, EC 1.1.1.81). Catalysed by glyoxylate/hydroxypyruvate reductase: 135949570. Alternatively: D-Glycerate + NADP+ <=> Hydroxypyruvate + NADPH + H+ (R01392, EC 1.1.1.79, 1.1.1.81). Catalysed by glyoxylate/hydroxypyruvate reductase: 135949570.
(9) D-Glycerate <=> 3-Phospho-D-glycerate. Reaction R01514.
(10) From the product of step 7: Glycine <=> Ammonia. Reaction R01221 (135948765, 135955782, 135954589, ppl), as in step 4 of module M00621.

De novo pyrimidine biosynthesis, glutamine (+ PRPP) => UMP (module M00051, partly present)
(1) L-Glutamine <=> Carbamoyl phosphate. 2 ATP + L-Glutamine + HCO3- + H2O <=> 2 ADP + Orthophosphate + L-Glutamate + Carbamoyl phosphate (R00575, EC 6.3.5.5). Catalysed by carbamoyl-phosphate synthase / aspartate carbamoyltransferase / dihydroorotase: rudimentary (135956494).
(2) Carbamoyl phosphate <=> N-Carbamoyl-L-aspartate. Carbamoyl phosphate + L-Aspartate <=> Orthophosphate + N-Carbamoyl-L-aspartate (R01397, EC 2.1.3.2). Catalysed by carbamoyl-phosphate synthase / aspartate carbamoyltransferase / dihydroorotase: rudimentary.
(3) N-Carbamoyl-L-aspartate <=> (S)-Dihydroorotate. (S)-Dihydroorotate + H2O <=> N-Carbamoyl-L-aspartate (R01993, EC 3.5.2.3). Catalysed by carbamoyl-phosphate synthase / aspartate carbamoyltransferase / dihydroorotase: rudimentary.
(4) (S)-Dihydroorotate <=> Orotate. (S)-Dihydroorotate + Quinone <=> Orotate + Hydroquinone (R01868, EC 1.3.5.2). Catalysed by dihydroorotate dehydrogenase: Dhod (135956091).
(5) Orotate + 5-Phospho-alpha-D-ribose 1-diphosphate <=> Orotidine 5'-phosphate. Orotidine 5'-phosphate + Diphosphate <=> Orotate + 5-Phospho-alpha-D-ribose 1-diphosphate (R01870, EC 2.4.2.10). Catalysed by uridine monophosphate synthetase: r-l (135949592).
(6) Orotidine 5'-phosphate <=> UMP. Orotidine 5'-phosphate <=> UMP + CO2 (R00965, EC 4.1.1.23). Catalysed by uridine monophosphate synthetase: r-l.

Heparan sulfate degradation (module M00078, partly present)
(1) Heparan sulfate <=> (GlcA)2 (GlcN)1 (GlcNAc)1 (LIdoA)1 (S)4. Reaction R07811.
(2) (GlcA)2 (GlcN)1 (GlcNAc)1 (LIdoA)1 (S)4 <=> (GlcA)2 (GlcN)1 (GlcNAc)1 (LIdoA)1 (S)3. G13034 + H2O <=> G13035 + Sulfate (R07812, EC 3.1.6.13). Catalysed by iduronate 2-sulfatase: Ids (135953968).
(3) (GlcA)2 (GlcN)1 (GlcNAc)1 (LIdoA)1 (S)3 <=> (GlcA)2 (GlcN)1 (GlcNAc)1 (S)3. G13035 + H2O <=> G13036 + L-Iduronic acid (R07813, EC 3.2.1.76). Catalysed by L-iduronidase: Idua (135949813).
(4) (GlcA)2 (GlcN)1 (GlcNAc)1 (S)3 <=> (GlcA)2 (GlcN)1 (GlcNAc)1 (S)2. G13036 + H2O <=> G13037 + Sulfate (R07814, EC 3.10.1.1). Catalysed by N-sulfoglucosamine sulfohydrolase: Sgsh (135963631).
(5) (GlcA)2 (GlcN)1 (GlcNAc)1 (S)2 <=> (GlcA)2 (GlcNAc)2 (S)2. Acetyl-CoA + G13037 <=> CoA + G13038 (R07815, EC 2.3.1.78). Catalysed by heparan-alpha-glucosaminide N-acetyltransferase: Hgsnat (135958129).
(6) (GlcA)2 (GlcNAc)2 (S)2 <=> (GlcA)2 (GlcNAc)1 (S)2. G13038 + H2O <=> G13039 + N-Acetyl-D-glucosamine (R07816, EC 3.2.1.50). Catalysed by alpha-N-acetylglucosaminidase: Naglu (135950634).
(7) (GlcA)2 (GlcNAc)1 (S)2 <=> (GlcA)2 (GlcNAc)1 (S)1. Reaction R07817.
(8) (GlcA)2 (GlcNAc)1 (S)1 <=> (GlcA)1 (GlcNAc)1 (S)1. Reaction R07818.
(9) (GlcA)1 (GlcNAc)1 (S)1 <=> (GlcA)1 (GlcNAc)1. G09660 + H2O <=> G02632 + Sulfate (R07819, EC 3.1.6.14). Catalysed by N-acetylglucosamine-6-sulfatase: 135956689.

beta-Oxidation, peroxisome, tri/dihydroxycholestanoyl-CoA => choloyl/chenodeoxycholoyl-CoA (module M00862, partly present)
(1) (25S)-3alpha,7alpha,12alpha-Trihydroxy-5beta-cholestan-26-oyl-CoA <=> (24E)-3alpha,7alpha,12alpha-Trihydroxy-5beta-cholest-24-enoyl-CoA. Reaction R08735.
(2) (24E)-3alpha,7alpha,12alpha-Trihydroxy-5beta-cholest-24-enoyl-CoA <=> (24R,25R)-3alpha,7alpha,12alpha,24-Tetrahydroxy-5beta-cholestanoyl-CoA. (24R,25R)-3alpha,7alpha,12alpha,24-Tetrahydroxy-5beta-cholestanoyl-CoA <=> (24E)-3alpha,7alpha,12alpha-Trihydroxy-5beta-cholest-24-enoyl-CoA + H2O (R04813, EC 4.2.1.107). Catalysed by (3R)-3-hydroxyacyl-CoA dehydrogenase / 3a,7a,12a-trihydroxy-5b-cholest-24-enoyl-CoA hydratase / enoyl-CoA hydratase 2: Mfe2.
(3) (24R,25R)-3alpha,7alpha,12alpha,24-Tetrahydroxy-5beta-cholestanoyl-CoA <=> 3alpha,7alpha,12alpha-Trihydroxy-5beta-24-oxocholestanoyl-CoA. (24R,25R)-3alpha,7alpha,12alpha,24-Tetrahydroxy-5beta-cholestanoyl-CoA + NAD+ <=> 3alpha,7alpha,12alpha-Trihydroxy-5beta-24-oxocholestanoyl-CoA + NADH + H+ (R04812, EC 1.1.1.-). Catalysed by (3R)-3-hydroxyacyl-CoA dehydrogenase / 3a,7a,12a-trihydroxy-5b-cholest-24-enoyl-CoA hydratase / enoyl-CoA hydratase 2: Mfe2.
(4) 3alpha,7alpha,12alpha-Trihydroxy-5beta-24-oxocholestanoyl-CoA <=> Choloyl-CoA. Propanoyl-CoA + Choloyl-CoA <=> CoA + 3alpha,7alpha,12alpha-Trihydroxy-5beta-24-oxocholestanoyl-CoA (R03719, EC 2.3.1.176). Catalysed by sterol carrier protein 2: ScpX.
(5) New starting compound: (25S)-3alpha,7alpha-Dihydroxy-5beta-cholestanoyl-CoA <=> (24E)-3alpha,7alpha-Dihydroxy-5beta-cholest-24-enoyl-CoA. Reaction R08740.
(6) (24E)-3alpha,7alpha-Dihydroxy-5beta-cholest-24-enoyl-CoA <=> (24R,25R)-3alpha,7alpha,24-Trihydroxy-5beta-cholestanoyl-CoA. (24E)-3alpha,7alpha-Dihydroxy-5beta-cholest-24-enoyl-CoA + H2O <=> (24R,25R)-3alpha,7alpha,24-Trihydroxy-5beta-cholestanoyl-CoA (R04809, EC 4.2.1.107). Catalysed by (3R)-3-hydroxyacyl-CoA dehydrogenase / 3a,7a,12a-trihydroxy-5b-cholest-24-enoyl-CoA hydratase / enoyl-CoA hydratase 2: Mfe2.
(7) (24R,25R)-3alpha,7alpha,24-Trihydroxy-5beta-cholestanoyl-CoA <=> 3alpha,7alpha-Dihydroxy-5beta-24-oxocholestanoyl-CoA. (24R,25R)-3alpha,7alpha,24-Trihydroxy-5beta-cholestanoyl-CoA + NAD+ <=> 3alpha,7alpha-Dihydroxy-5beta-24-oxocholestanoyl-CoA + NADH + H+ (R04810, EC 1.1.1.-). Catalysed by (3R)-3-hydroxyacyl-CoA dehydrogenase / 3a,7a,12a-trihydroxy-5b-cholest-24-enoyl-CoA hydratase / enoyl-CoA hydratase 2: Mfe2.
(8) 3alpha,7alpha-Dihydroxy-5beta-24-oxocholestanoyl-CoA <=> Chenodeoxycholoyl-CoA. Propanoyl-CoA + Chenodeoxycholoyl-CoA <=> CoA + 3alpha,7alpha-Dihydroxy-5beta-24-oxocholestanoyl-CoA (R04811, EC 2.3.1.176). Catalysed by sterol carrier protein 2: ScpX.

Heme biosynthesis, bacteria, glutamyl-tRNA => coproporphyrin III => heme (module M00926, partly present)
(1) L-Glutamyl-tRNA(Glu) <=> (S)-4-Amino-5-oxopentanoate. Reaction R04109.
(2) (S)-4-Amino-5-oxopentanoate <=> 5-Aminolevulinate. Reaction R02272.
(3) 5-Aminolevulinate <=> Porphobilinogen. Reaction R00036 (Pbgs), as in step 2 of module M00868.
(4) Porphobilinogen <=> Hydroxymethylbilane. Reaction R00084 (l(3)02640), as in step 3 of module M00868.
(5) Hydroxymethylbilane <=> Uroporphyrinogen III. Reaction R03165 (Uros1), as in step 4 of module M00868.
(6) Uroporphyrinogen III <=> Coproporphyrinogen III. Reaction R03197 (Urod), as in step 5 of module M00868.
(7) Coproporphyrinogen III <=> Coproporphyrin III. Coproporphyrinogen III + 3 Oxygen <=> Coproporphyrin III + 3 Hydrogen peroxide (R04178, EC 1.3.3.15). Catalysed by protoporphyrinogen/coproporphyrinogen III oxidase: Ppox.
(8) Coproporphyrin III <=> Fe-coproporphyrin III. Fe-coproporphyrin III + 2 H+ <=> Coproporphyrin III + Fe2+ (R11329, EC 4.99.1.9). Catalysed by protoporphyrin/coproporphyrin ferrochelatase: FeCH.
(9) Fe-coproporphyrin III <=> Heme. Reaction R11522.

Purine degradation, xanthine => urea (module M00546, partly present)
(1) Xanthine <=> Urate. Reaction R02103 (135949150, AOX1, ry), as in step 7 of module M00958. Alternatively: Reaction R02107 (135949150, AOX1, ry), as in step 7 of module M00958.
(2) Urate <=> 5-Hydroxyisourate. Urate + Oxygen + H2O <=> 5-Hydroxyisourate + Hydrogen peroxide (R02106, EC 1.7.3.3). Catalysed by urate oxidase: Uro (135952241).
(3) 5-Hydroxyisourate <=> 5-Hydroxy-2-oxo-4-ureido-2,5-dihydro-1H-imidazole-5-carboxylate. 5-Hydroxyisourate + H2O <=> 5-Hydroxy-2-oxo-4-ureido-2,5-dihydro-1H-imidazole-5-carboxylate (R06601, EC 3.5.2.17). Catalysed by 5-hydroxyisourate hydrolase: 135957213.
(4) 5-Hydroxy-2-oxo-4-ureido-2,5-dihydro-1H-imidazole-5-carboxylate <=> (S)-Allantoin. Reaction R06604.
(5) (S)-Allantoin <=> Allantoate. (S)-Allantoin + H2O <=> Allantoate (R02425, EC 3.5.2.5). Catalysed by allantoinase: 135959222.
(6) Allantoate <=> Urea. Reaction R02422.

N-glycan biosynthesis, complex type (module M00075, partly present)
(1) (GlcNAc)3 (Man)5 (Asn)1 <=> (GlcNAc)3 (Man)3 (Asn)1. G00013 + 2 H2O <=> G00014 + 2 alpha-D-Mannose (R05984, EC 3.2.1.114). Catalysed by alpha-mannosidase II: alpha-Man-IIa (135964169).
(2) (GlcNAc)3 (Man)3 (Asn)1 <=> (GlcNAc)4 (Man)3 (Asn)1. UDP-N-acetyl-D-glucosamine + G00014 <=> UDP + G00015 (R05985, EC 2.4.1.143). Catalysed by alpha-1,6-mannosyl-glycoprotein beta-1,2-N-acetylglucosaminyltransferase: Mgat2 (135964152).
(3) (GlcNAc)4 (Man)3 (Asn)1 <=> (GlcNAc)5 (Man)3 (Asn)1. UDP-N-acetyl-D-glucosamine + G00015 <=> UDP + G00019 (R05986, EC 2.4.1.144). Catalysed by beta-1,4-mannosyl-glycoprotein beta-1,4-N-acetylglucosaminyltransferase: Mgat3 (135950962).
(4) From the product of step 2: (GlcNAc)4 (Man)3 (Asn)1 <=> (GlcNAc)5 (Man)3 (Asn)1. UDP-N-acetyl-D-glucosamine + G00015 <=> UDP + G00020 (R05987, EC 2.4.1.145). Catalysed by alpha-1,3-mannosylglycoprotein beta-1,4-N-acetylglucosaminyltransferase A/B: Mgat4a (135953942).
(5) (GlcNAc)5 (Man)3 (Asn)1 <=> (GlcNAc)6 (Man)3 (Asn)1. Reaction R05991.
(6) (GlcNAc)6 (Man)3 (Asn)1 <=> (GlcNAc)7 (Man)3 (Asn)1. Reaction R05992.
(7) From the product of step 2: (GlcNAc)4 (Man)3 (Asn)1 <=> Core fucose. GDP-L-fucose + G00015 <=> GDP + Core fucose (R05988, EC 2.4.1.68). Catalysed by glycoprotein 6-alpha-L-fucosyltransferase: FucT6 (135957474).
(8) Core fucose <=> (Gal)2 (GlcNAc)4 (LFuc)1 (Man)3 (Asn)1. Reaction R05989.
(9) (Gal)2 (GlcNAc)4 (LFuc)1 (Man)3 (Asn)1 <=> DS 3. Reaction R05990.

NAD biosynthesis, tryptophan => quinolinate => NAD (module M00912, partly present)
(1) L-Tryptophan <=> L-Formylkynurenine. L-Tryptophan + Oxygen <=> L-Formylkynurenine (R00678, EC 1.13.11.11). Catalysed by tryptophan 2,3-dioxygenase: vermilion (135956721).
(2) L-Formylkynurenine <=> L-Kynurenine. L-Formylkynurenine + H2O <=> Formate + L-Kynurenine (R01959, EC 3.5.1.9). Catalysed by arylformamidase: KFase (135950877).
(3) L-Kynurenine <=> 3-Hydroxy-L-kynurenine. L-Kynurenine + Oxygen + NADPH + H+ <=> 3-Hydroxy-L-kynurenine + NADP+ + H2O (R01960, EC 1.14.13.9). Catalysed by kynurenine 3-monooxygenase: cn (135960026).
(4) 3-Hydroxy-L-kynurenine <=> 3-Hydroxyanthranilate. Reaction R02668.
(5) 3-Hydroxyanthranilate <=> 2-Amino-3-carboxymuconate semialdehyde. Reaction R02665.
(6) 2-Amino-3-carboxymuconate semialdehyde <=> Quinolinate. Quinolinate + H2O <=> 2-Amino-3-carboxymuconate semialdehyde (R04293). Non-enzymatic.
(7) Quinolinate <=> Nicotinate D-ribonucleotide. Reaction R03348.
(8) Nicotinate D-ribonucleotide <=> Deamino-NAD+. ATP + Nicotinate D-ribonucleotide <=> Diphosphate + Deamino-NAD+ (R03005, EC 2.7.7.1, 2.7.7.18). Catalysed by nicotinamide mononucleotide adenylyltransferase: Nmnat (135963725).
(9) Deamino-NAD+ <=> NAD+. ATP + Deamino-NAD+ + L-Glutamine + H2O <=> AMP + Diphosphate + NAD+ + L-Glutamate (R00257, EC 6.3.5.1). Catalysed by NAD+ synthase (glutamine-hydrolysing): Nadsyn (135959178).

Tyrosine degradation, tyrosine => homogentisate (module M00044, partly present)
(1) L-Tyrosine <=> 3-(4-Hydroxyphenyl)pyruvate. L-Tyrosine + 2-Oxoglutarate <=> 3-(4-Hydroxyphenyl)pyruvate + L-Glutamate (R00734, EC 2.6.1.1, 2.6.1.5). Catalysed by tyrosine aminotransferase: Tat; aspartate aminotransferase, cytoplasmic: Got1 (135953979); aspartate aminotransferase, mitochondrial: Got2 (135951793).
(2) 3-(4-Hydroxyphenyl)pyruvate <=> Homogentisate. Reaction R02521.
(3) Homogentisate <=> 4-Maleylacetoacetate. Homogentisate + Oxygen <=> 4-Maleylacetoacetate (R02519, EC 1.13.11.5). Catalysed by homogentisate 1,2-dioxygenase: hgo (135952103).
(4) 4-Maleylacetoacetate <=> 4-Fumarylacetoacetate (R03181, EC 5.2.1.2). Catalysed by maleylacetoacetate isomerase: 135964166.
(5) 4-Fumarylacetoacetate <=> Acetoacetate + Fumarate. Acetoacetate + Fumarate <=> 4-Fumarylacetoacetate + H2O (R01364, EC 3.7.1.2). Catalysed by fumarylacetoacetase: Faa (135953431).

Lipoic acid biosynthesis, plants and bacteria, octanoyl-ACP => dihydrolipoyl-E2/H (module M00881, partly present)
(1) Octanoyl-[acp] <=> [Lipoyl-carrier protein E2]-N6-octanoyl-L-lysine. Octanoyl-[acp] + Lipoyl-carrier protein E2 <=> [Lipoyl-carrier protein E2]-N6-octanoyl-L-lysine + Acyl-carrier protein (R12427, EC 2.3.1.181). Catalysed by lipoyltransferase 1: Lipt1.
(2) [Lipoyl-carrier protein E2]-N6-octanoyl-L-lysine <=> Enzyme N6-(dihydrolipoyl)lysine. [Lipoyl-carrier protein E2]-N6-octanoyl-L-lysine + [Fe-S] cluster scaffold protein carrying a [4Fe-4S]2+ cluster + 2 S-Adenosyl-L-methionine + 2 Reduced [2Fe-2S] ferredoxin + 8 H+ <=> Enzyme N6-(dihydrolipoyl)lysine + [Fe-S] cluster scaffold protein + 2 Hydrogen sulfide + 4 Fe2+ + 2 L-Methionine + 2 5'-Deoxyadenosine + 2 Oxidized [2Fe-2S] ferredoxin (R12423, EC 2.8.1.8). Catalysed by lipoyl synthase: Las.
(3) From the substrate of step 1: Octanoyl-[acp] <=> [Glycine cleavage system H]-N6-octanoyl-L-lysine. Reaction R12428 (Lipt2), as in step 1 of module M00883.
(4) [Glycine cleavage system H]-N6-octanoyl-L-lysine <=> Dihydrolipoylprotein. Reaction R12424 (Las), as in step 2 of module M00883.

Ornithine-ammonia cycle (module M00978, partly present)
(1) Ammonia <=> L-Glutamine. ATP + L-Glutamate + Ammonia <=> ADP + Orthophosphate + L-Glutamine (R00253, EC 6.3.1.2). Catalysed by glutamine synthetase: Gs1 (135952670), Gs2 (135958881).
(2) L-Glutamine <=> Carbamoyl phosphate. Reaction R00575 (rudimentary), as in step 1 of module M00051.
(3) Carbamoyl phosphate <=> L-Citrulline. Reaction R01398.
(4) L-Citrulline <=> N-(L-Arginino)succinate. ATP + L-Citrulline + L-Aspartate <=> AMP + Diphosphate + N-(L-Arginino)succinate (R01954, EC 6.3.4.5). Catalysed by argininosuccinate synthase: Ass (135960064).
(5) N-(L-Arginino)succinate <=> L-Arginine. N-(L-Arginino)succinate <=> Fumarate + L-Arginine (R01086, EC 4.3.2.1). Catalysed by argininosuccinate lyase: Argl (135951152).
(6) L-Arginine <=> CO2 + Ammonia. Reaction R13308.

Juvenile hormone biosynthesis, insects, farnesyl-PP => juvenile hormone III (module M01047, partly present)
(1) trans,trans-Farnesyl diphosphate <=> (2E,6E)-Farnesol. Reaction R08144.
(2) (2E,6E)-Farnesol <=> 2-trans,6-trans-Farnesal. (2E,6E)-Farnesol + NADP+ <=> 2-trans,6-trans-Farnesal + NADPH + H+ (R03264, EC 1.1.1.216). Catalysed by NADP+-dependent farnesol dehydrogenase: 135953932, 135957323, 135957524, 135958863, 135958864.
(3) 2-trans,6-trans-Farnesal <=> Farnesoic acid. 2-trans,6-trans-Farnesal + NAD+ + H2O <=> Farnesoic acid + NADH + H+ (R08146, EC 1.2.1.3). Catalysed by aldehyde dehydrogenase (NAD+): Aldh (135959900), 135963910.
(4) Farnesoic acid <=> Methyl farnesoate. Farnesoic acid + S-Adenosyl-L-methionine <=> Methyl farnesoate + S-Adenosyl-L-homocysteine (R08147, EC 2.1.1.325). Catalysed by juvenile hormone-III synthase: jhamt (135951149).
(5) Methyl farnesoate <=> Juvenile hormone III. Reaction R08148.
(6) From the product of step 3: Farnesoic acid <=> Juvenile hormone III acid. Reaction R10925.
(7) Juvenile hormone III acid <=> Juvenile hormone III. Juvenile hormone III acid + S-Adenosyl-L-methionine <=> Juvenile hormone III + S-Adenosyl-L-homocysteine (R08151, EC 2.1.1.325). Catalysed by juvenile hormone-III synthase: jhamt.

Inositol phosphate metabolism, Ins(1,3,4,5)P4 => Ins(1,3,4)P3 => myo-inositol (module M00131, partly present)
(1) 1D-myo-Inositol 1,3,4,5-tetrakisphosphate <=> 1D-myo-Inositol 1,3,4-trisphosphate. 1D-myo-Inositol 1,3,4,5-tetrakisphosphate + H2O <=> 1D-myo-Inositol 1,3,4-trisphosphate + Orthophosphate (R03430, EC 3.1.3.56). Catalysed by inositol polyphosphate 5-phosphatase INPP5J/K: 135957775.
(2) 1D-myo-Inositol 1,3,4-trisphosphate <=> D-myo-Inositol 3,4-bisphosphate. 1D-myo-Inositol 1,3,4-trisphosphate + H2O <=> D-myo-Inositol 3,4-bisphosphate + Orthophosphate (R03427, EC 3.1.3.57). Catalysed by inositol polyphosphate 1-phosphatase: Ipp (135957068).
(3) D-myo-Inositol 3,4-bisphosphate <=> 1D-myo-Inositol 3-phosphate. D-myo-Inositol 3,4-bisphosphate + H2O <=> 1D-myo-Inositol 3-phosphate + Orthophosphate (R04372, EC 3.1.3.66). Catalysed by inositol polyphosphate-4-phosphatase: 135959255.
(4) 1D-myo-Inositol 3-phosphate <=> myo-Inositol. Reaction R01187.

Melatonin biosynthesis, animals, tryptophan => serotonin => melatonin (module M00037, partly present)
(1) L-Tryptophan <=> 5-Hydroxy-L-tryptophan. Tetrahydrobiopterin + L-Tryptophan + Oxygen <=> 5-Hydroxy-L-tryptophan + Dihydrobiopterin + H2O (R01814, EC 1.14.16.4). Catalysed by tryptophan 5-monooxygenase: Trhn (135954213).
(2) 5-Hydroxy-L-tryptophan <=> Serotonin. 5-Hydroxy-L-tryptophan <=> Serotonin + CO2 (R02701, EC 4.1.1.28). Catalysed by aromatic-L-amino-acid/L-tryptophan decarboxylase: Ddc (135950068).
(3) Serotonin <=> N-Acetylserotonin. Acetyl-CoA + Serotonin <=> CoA + N-Acetylserotonin (R02911, EC 2.3.1.87). Catalysed by arylalkylamine N-acetyltransferase: speck (135963287).
(4) N-Acetylserotonin <=> Melatonin. Reaction R03130.

Catecholamine biosynthesis, tyrosine => dopamine => noradrenaline => adrenaline (module M00042, partly present)
(1) L-Tyrosine <=> 3,4-Dihydroxy-L-phenylalanine. Tetrahydrobiopterin + L-Tyrosine + Oxygen <=> 3,4-Dihydroxy-L-phenylalanine + Dihydrobiopterin + H2O (R01815, EC 1.14.16.2). Catalysed by tyrosine 3-monooxygenase: ple (135953550).
(2) 3,4-Dihydroxy-L-phenylalanine <=> Dopamine. 3,4-Dihydroxy-L-phenylalanine <=> Dopamine + CO2 (R02080, EC 4.1.1.28). Catalysed by aromatic-L-amino-acid/L-tryptophan decarboxylase: Ddc.
(3) Dopamine <=> L-Noradrenaline. Dopamine + 2 Ascorbate + Oxygen <=> L-Noradrenaline + 2 Monodehydroascorbate + H2O (R02535, EC 1.14.17.1). Catalysed by dopamine beta-monooxygenase: Tbh (135957809).
(4) L-Noradrenaline <=> L-Adrenaline. Reaction R02533.

Keratan sulfate degradation (module M00079, partly present)
(1) Keratan sulfate <=> (Gal)2 (GlcNAc)2 (S)3. Reaction R07805.
(2) (Gal)2 (GlcNAc)2 (S)3 <=> (Gal)2 (GlcNAc)2 (S)2. Reaction R07806.
(3) (Gal)2 (GlcNAc)2 (S)2 <=> (Gal)1 (GlcNAc)2 (S)2. Reaction R07807.
(4) (Gal)1 (GlcNAc)2 (S)2 <=> (Gal)1 (GlcNAc)2 (S)1. G13073 + H2O <=> G13074 + Sulfate (R07808, EC 3.1.6.14). Catalysed by N-acetylglucosamine-6-sulfatase: 135956689.
(5) (Gal)1 (GlcNAc)2 (S)1 <=> (Gal)1 (GlcNAc)1 (S)1. G13074 + H2O <=> G01391 + N-Acetyl-D-glucosamine (R07809, EC 3.2.1.52). Catalysed by hexosaminidase: 135952090, Hexo1 (135956095), Hexo2 (135956299).
- Alternative to steps 4-5: (Gal)1 (GlcNAc)2 (S)2 <=> (Gal)1 (GlcNAc)1 (S)1. G13073 + H2O <=> G01391 + N-Acetyl-D-glucosamine 6-sulfate (R07810, EC 3.2.1.52). Catalysed by hexosaminidase: 135952090, Hexo1, Hexo2.

CMP-Neu5Ac/Neu5Gc biosynthesis, animals, UDP-GlcNAc => CMP-Neu5Ac => CMP-Neu5Gc (module M00955, partly present)
(1) UDP-N-acetyl-alpha-D-glucosamine <=> N-Acetyl-D-mannosamine. Reaction R00414.
(2) N-Acetyl-D-mannosamine <=> N-Acetyl-D-mannosamine 6-phosphate. Reaction R02705.
(3) N-Acetyl-D-mannosamine 6-phosphate <=> N-Acetylneuraminate 9-phosphate. N-Acetylneuraminate 9-phosphate + Orthophosphate <=> N-Acetyl-D-mannosamine 6-phosphate + Phosphoenolpyruvate + H2O (R04435, EC 2.5.1.56, 2.5.1.57). Catalysed by sialic acid synthase: NANS (135949017).
(4) N-Acetylneuraminate 9-phosphate <=> N-Acetylneuraminate. N-Acetylneuraminate 9-phosphate + H2O <=> N-Acetylneuraminate + Orthophosphate (R01805, EC 3.1.3.29). Catalysed by N-acylneuraminate-9-phosphatase: 135958770.
(5) N-Acetylneuraminate <=> CMP-N-acetylneuraminate. CTP + N-Acetylneuraminate <=> Diphosphate + CMP-N-acetylneuraminate (R01117, EC 2.7.7.43). Catalysed by N-acylneuraminate/3-deoxy-D-glycero-D-galacto-nononate cytidylyltransferase: Csas (135955565).
(6) CMP-N-acetylneuraminate <=> CMP-N-glycoloylneuraminate. Reaction R01115.

C19-Steroid hormone biosynthesis, pregnenolone => testosterone => dihydrotestosterone (module M00976, partly present)
(1) Pregnenolone <=> 17alpha-Hydroxypregnenolone. Reaction R03783.
(2) 17alpha-Hydroxypregnenolone <=> Dehydroepiandrosterone. Reaction R08517.
(3) Dehydroepiandrosterone <=> Androstenedione. Dehydroepiandrosterone + NAD+ <=> Androstenedione + NADH + H+ (R01837, EC 1.1.1.145, 5.3.3.1). Catalysed by 3beta-hydroxy-Delta5-steroid dehydrogenase / steroid Delta-isomerase: 135963147.
(4) Androstenedione <=> Testosterone. Testosterone + NAD+ <=> Androstenedione + NADH + H+ (R01836, EC 1.1.1.239). Catalysed by 17beta-estradiol 17-dehydrogenase / 3alpha(17beta)-hydroxysteroid dehydrogenase (NAD+) / 3-oxoacyl-[acyl-carrier protein] reductase alpha subunit: 135956718.
(5) Testosterone <=> Dihydrotestosterone. Dihydrotestosterone + NADP+ <=> Testosterone + NADPH + H+ (R02497, EC 1.3.1.22). Catalysed by 3-oxo-5-alpha-steroid 4-dehydrogenase 3 / polyprenol reductase: 135950339.

Inositol phosphate metabolism, Ins(1,3,4)P3 => phytate (module M00132, partly present)
(1) 1D-myo-Inositol 1,3,4-trisphosphate <=> 1D-myo-Inositol 1,3,4,6-tetrakisphosphate. Reaction R03429.
(2) 1D-myo-Inositol 1,3,4,6-tetrakisphosphate <=> 1D-myo-Inositol 1,3,4,5,6-pentakisphosphate. ATP + 1D-myo-Inositol 1,3,4,6-tetrakisphosphate <=> ADP + 1D-myo-Inositol 1,3,4,5,6-pentakisphosphate (R03478, EC 2.7.1.140). Catalysed by inositol-polyphosphate multikinase: Ipk2 (135957731).
(3) 1D-myo-Inositol 1,3,4,5,6-pentakisphosphate <=> Phytic acid. Phytic acid + ADP <=> 1D-myo-Inositol 1,3,4,5,6-pentakisphosphate + ATP (R05202, EC 2.7.1.158). Catalysed by inositol-pentakisphosphate 2-kinase: Ipk1 (135959834).

GABA biosynthesis, eukaryotes, putrescine => GABA (module M00135, partly present)
(1) Putrescine <=> N-Acetylputrescine. Reaction R01156.
(2) N-Acetylputrescine <=> N4-Acetylaminobutanal. N-Acetylputrescine + H2O + Oxygen <=> N4-Acetylaminobutanal + Ammonia + Hydrogen peroxide (R04025, EC 1.4.3.4). Catalysed by monoamine oxidase: shps (135954160).
(3) N4-Acetylaminobutanal <=> 4-Acetamidobutanoate. N4-Acetylaminobutanal + NAD+ + H2O <=> 4-Acetamidobutanoate + NADH + H+ (R05050, EC 1.2.1.3). Catalysed by aldehyde dehydrogenase (NAD+): Aldh, 135963910; aldehyde dehydrogenase family 7 member A1: Aldh7A1.
(4) 4-Acetamidobutanoate <=> 4-Aminobutanoate. Reaction R01987.

Glycosaminoglycan biosynthesis, chondroitin sulfate backbone (module M00058, partly present)
(1) (Gal)2 (GlcA)1 (Xyl)1 (Ser)1 <=> (Gal)2 (GalNAc)1 (GlcA)1 (Xyl)1 (Ser)1. Reaction R05929.
(2) (Gal)2 (GalNAc)1 (GlcA)1 (Xyl)1 (Ser)1 <=> (Gal)2 (GalNAc)1 (GlcA)2 (Xyl)1 (Ser)1. UDP-D-glucuronate + G00158 <=> UDP + G00159 (R05931, EC 2.4.1.226). Catalysed by chondroitin polymerizing factor: Chpf (135958175); chondroitin sulfate synthase: Chsy (135956797).
(3) (Gal)2 (GalNAc)1 (GlcA)2 (Xyl)1 (Ser)1 <=> (Gal)2 (GalNAc)2 (GlcA)2 (Xyl)1 (Ser)1. UDP-N-acetyl-D-galactosamine + G00159 <=> UDP + G00160 (R05932, EC 2.4.1.175). Catalysed by chondroitin polymerizing factor: Chpf; chondroitin sulfate synthase: Chsy.

Glutathione biosynthesis, glutamate => glutathione (module M00118, partly present)
(1) L-Glutamate <=> gamma-L-Glutamyl-L-cysteine. ATP + L-Glutamate + L-Cysteine <=> ADP + Orthophosphate + gamma-L-Glutamyl-L-cysteine (R00894, EC 6.3.2.2). Catalysed by glutamate---cysteine ligase regulatory subunit: Gclm (135963460).
(2) gamma-L-Glutamyl-L-cysteine <=> Glutathione. ATP + gamma-L-Glutamyl-L-cysteine + Glycine <=> ADP + Orthophosphate + Glutathione (R00497, EC 6.3.2.3). Catalysed by glutathione synthase: 135956705.

Phosphatidylcholine (PC) biosynthesis, choline => PC (module M00090, partly present)
(1) Choline <=> Choline phosphate. ATP + Choline <=> ADP + Choline phosphate (R01021, EC 2.7.1.32). Catalysed by choline/ethanolamine kinase: 135952388.
(2) Choline phosphate <=> CDP-choline. CTP + Choline phosphate <=> Diphosphate + CDP-choline (R01890, EC 2.7.7.15). Catalysed by choline-phosphate cytidylyltransferase: 135953250.
(3) CDP-choline <=> Phosphatidylcholine. Reaction R01321.

Phosphatidylethanolamine (PE) biosynthesis, PA => PS => PE (module M00093, partly present)
(1) Phosphatidate <=> CDP-diacylglycerol. CTP + Phosphatidate <=> Diphosphate + CDP-diacylglycerol (R01799, EC 2.7.7.41). Catalysed by phosphatidate cytidylyltransferase: Cds (135954231).
(2) CDP-diacylglycerol <=> Phosphatidylserine. Reaction R01800.
(3) Phosphatidylserine <=> Phosphatidylethanolamine. Phosphatidylserine <=> Phosphatidylethanolamine + CO2 (R02055, EC 4.1.1.65). Catalysed by phosphatidylserine decarboxylase: Pisd (135963430).

Further reactions
- (25R)-3alpha,7alpha,12alpha-Trihydroxy-5beta-cholestan-26-oyl-CoA <=> (25S)-3alpha,7alpha,12alpha-Trihydroxy-5beta-cholestan-26-oyl-CoA (R08734, EC 5.1.99.4). Catalysed by alpha-methylacyl-CoA racemase: Amacr (135951659).
- (25R)-3alpha,7alpha-Dihydroxy-5beta-cholestanoyl-CoA <=> (25S)-3alpha,7alpha-Dihydroxy-5beta-cholestanoyl-CoA (R08739, EC 5.1.99.4). Catalysed by alpha-methylacyl-CoA racemase: Amacr.
- 4,4-Dimethyl-5alpha-cholesta-8,14,24-trien-3beta-ol <=> 14-Demethyllanosterol. 14-Demethyllanosterol + NADP+ <=> 4,4-Dimethyl-5alpha-cholesta-8,14,24-trien-3beta-ol + NADPH + H+ (R05639, EC 1.3.1.70). Catalysed by Delta14-sterol reductase (lamin-B receptor): LBR (135960451).
- OPC8-CoA <=> trans-2-Enoyl-OPC8-CoA. OPC8-CoA + FAD <=> trans-2-Enoyl-OPC8-CoA + FADH2 (R07888, EC 1.3.3.6). Catalysed by acyl-CoA oxidase: 135961888, ACOX1.
- OPC6-CoA <=> trans-2-Enoyl-OPC6-CoA. OPC6-CoA + FAD <=> trans-2-Enoyl-OPC6-CoA + FADH2 (R07892, EC 1.3.3.6). Catalysed by acyl-CoA oxidase: 135961888, ACOX1.
- OPC4-CoA <=> trans-2-Enoyl-OPC4-CoA. OPC4-CoA + FAD <=> trans-2-Enoyl-OPC4-CoA + FADH2 (R07896, EC 1.3.3.6). Catalysed by acyl-CoA oxidase: 135961888, ACOX1.
- 4-Coumarate <=> p-Coumaroyl-CoA. ATP + 4-Coumarate + CoA <=> AMP + Diphosphate + p-Coumaroyl-CoA (R01616, EC 6.2.1.12). Catalysed by 4-coumarate--CoA ligase: 135956530.
- Pyruvate <=> Oxaloacetate. ATP + Pyruvate + HCO3- <=> ADP + Orthophosphate + Oxaloacetate (R00344, EC 6.4.1.1). Catalysed by pyruvate carboxylase: PCB (135961748).
- Citrate <=> Acetyl-CoA. ATP + Citrate + CoA <=> ADP + Orthophosphate + Acetyl-CoA + Oxaloacetate (R00352, EC 2.3.3.8). Catalysed by ATP citrate (pro-S)-lyase: ATPCL (135962088).
- 2-Oxoglutarate <=> L-Glutamate. L-Glutamate + NADP+ + H2O <=> 2-Oxoglutarate + Ammonia + NADPH + H+ (R00248, EC 1.4.1.3). Catalysed by glutamate dehydrogenase (NAD(P)+): bb8 (135958564), Gdh (135963326).
- 3-Methyl-2-oxobutanoic acid <=> L-Valine. L-Valine + 2-Oxoglutarate <=> 3-Methyl-2-oxobutanoic acid + L-Glutamate (R01214, EC 2.6.1.42). Catalysed by branched-chain amino acid aminotransferase: Bcat.
- (S)-3-Methyl-2-oxopentanoic acid <=> L-Isoleucine. L-Isoleucine + 2-Oxoglutarate <=> (S)-3-Methyl-2-oxopentanoic acid + L-Glutamate (R02199, EC 2.6.1.42). Catalysed by branched-chain amino acid aminotransferase: Bcat.
- Dolichyl phosphate D-mannose + [Protein]-L-serine <=> (Man)1 (Ser/Thr)1. Dolichyl phosphate D-mannose + [Protein]-L-serine <=> Dolichyl phosphate + G13027 (R07620, EC 2.4.1.109). Catalysed by dolichyl-phosphate-mannose-protein mannosyltransferase: rt (135955239), twisted (135963232).
- (GalNAc)1 (GlcNAc)1 (Man)1 (Rib-ol)1 (P)2 (Ser/Thr)1 <=> (GalNAc)1 (GlcNAc)1 (Man)1 (Rib-ol)2 (P)3 (Ser/Thr)1. G13093 + CDP-ribitol <=> G13094 + CMP (R12295, EC 2.7.8.-). Catalysed by fukutin-related protein: 135960905.
- (GalNAc)1 (GlcNAc)1 (Man)1 (Rib-ol)2 (Xyl)1 (P)3 (Ser/Thr)1 <=> (GalNAc)1 (GlcA)1 (GlcNAc)1 (Man)1 (Rib-ol)2 (Xyl)1 (P)3 (Ser/Thr)1. G13095 + UDP-D-glucuronate <=> G13096 + UDP (R12296, EC 2.4.1.-). Catalysed by beta-1,4-glucuronyltransferase 1: 135960531.
